One subsystem of reduced_model_S42 (LewisLabUCSD/iCHO3K), a genome-scale metabolic model of an organism or community that the file does not name: 5 reactions and 9 genes.

1. beta-glucuronidase, lysosomal
   h2o + hyaluronan -> d-glucuronate + hyaluronan degradation product 1  (lysosome)
   Genes: Gusb or Hyal3

2. beta-N-acetylhexosaminidase, lysosomal
   h2o + hyaluronan degradation product 1 -> n-acetyl-d-glucosamine + hyaluronan biosynthesis, precursor 1  (lysosome)
   Genes: Hexa or (Hexa and LOC100756663 and LOC100756951 and LOC100766960)

3. beta-glucuronidase, lysosomal
   2 h2o + hyaluronan biosynthesis, precursor 1 -> n-acetyl-d-glucosamine + d-glucuronate  (lysosome)
   Genes: Gusb

4. hyaluronan synthase
   udp-d-glucuronate [cytosol] + udp-n-acetyl-d-glucosamine [cytosol] -> 2 H+ [cytosol] + 2 udp c9h11n2o12p2 [cytosol] + hyaluronan biosynthesis, precursor 1 [extracellular space]
   Genes: Has2 or Has3 or LOC113833756

5. hyaluronan synthase
   udp-d-glucuronate [cytosol] + udp-n-acetyl-d-glucosamine [cytosol] + hyaluronan biosynthesis, precursor 1 [extracellular space] -> 2 H+ [cytosol] + 2 udp c9h11n2o12p2 [cytosol] + hyaluronan [extracellular space]
   Genes: Has2 or Has3 or LOC113833756

Genes: Gusb, Hyal3, Has2, Has3, LOC113833756, Hexa, LOC100756663, LOC100756951, LOC100766960

Subsystem: HYALURONAN METABOLISM